A KEGG organism pathway
Organism: Rhizobium leguminosarum bv. trifolii WSM1325 (Prokaryotes > Bacteria > Alphaproteobacteria > Rhizobium)
Projected from a reference pathway through KEGG orthologs, so not all of it need apply to this organism.

[Reaction sequence 1]
(1) L-Glutamate => gamma-L-Glutamyl-L-cysteine. ATP + L-Glutamate + L-Cysteine <=> ADP + Orthophosphate + gamma-L-Glutamyl-L-cysteine (R00894, EC 6.3.2.2). Catalysed by glutamate---cysteine ligase: Rleg_0485.
(2) gamma-L-Glutamyl-L-cysteine => Glutathione. ATP + gamma-L-Glutamyl-L-cysteine + Glycine <=> ADP + Orthophosphate + Glutathione (R00497, EC 6.3.2.3). Catalysed by glutathione synthase: Rleg_4600.

[Further reactions]
* 5-Oxoproline => L-Glutamate. ATP + 5-Oxoproline + 2 H2O <=> ADP + Orthophosphate + L-Glutamate (R00251, EC 3.5.2.9). Catalysed by 5-oxoprolinase (ATP-hydrolysing) subunit A: Rleg_1980, Rleg_6367; 5-oxoprolinase (ATP-hydrolysing) subunit C: Rleg_6366, Rleg_1977.
* NADPH + Glutathione disulfide => NADP+ + Glutathione. 2 Glutathione + NADP+ <=> Glutathione disulfide + NADPH + H+ (R00115, EC 1.8.1.7). Catalysed by glutathione reductase (NADPH): Rleg_2228.
* Glutathione => Glutathione disulfide. Hydrogen peroxide + 2 Glutathione <=> Glutathione disulfide + 2 H2O (R00274, EC 1.11.1.9). Catalysed by glutathione peroxidase: Rleg_1348.
* Glutathione => Cys-Gly + L-Glutamate. Glutathione + H2O <=> Cys-Gly + L-Glutamate (R00494, EC 3.4.19.13). Catalysed by gamma-glutamyltranspeptidase / glutathione hydrolase: Rleg_3580, Rleg_4106, Rleg_4692.
* Cys-Gly => Glycine + L-Cysteine. Cys-Gly + H2O <=> L-Cysteine + Glycine (R00899, EC 3.4.11.1, 3.4.11.2). Catalysed by leucyl aminopeptidase: Rleg_1214, Rleg_4484; aminopeptidase N: Rleg_1079.
* Glutathione + L-Amino acid => (5-L-Glutamyl)-L-amino acid + Cys-Gly. Glutathione + L-Amino acid <=> Cys-Gly + (5-L-Glutamyl)-L-amino acid (R01262, EC 2.3.2.2). Catalysed by gamma-glutamyltranspeptidase / glutathione hydrolase: Rleg_3580, Rleg_4106, Rleg_4692.
* RX + Glutathione => R-S-Glutathione. RX + Glutathione <=> Halide + R-S-Glutathione (R03522, EC 2.5.1.18). Catalysed by glutathione S-transferase: Rleg_2166, Rleg_0974, Rleg_6782, Rleg_1057, Rleg_0134, Rleg_1077, Rleg_4552, Rleg_0903, Rleg_4583, Rleg_6467, Rleg_2295, Rleg_0822, Rleg_0809, Rleg_0958, Rleg_0907, Rleg_5526, Rleg_4614, Rleg_4154.
* R-S-Glutathione => R-S-Cysteinylglycine + L-Glutamate. R-S-Glutathione + H2O <=> R-S-Cysteinylglycine + L-Glutamate (R03916, EC 2.3.2.2). Catalysed by gamma-glutamyltranspeptidase / glutathione hydrolase: Rleg_3580, Rleg_4106, Rleg_4692.
* R-S-Cysteinylglycine => S-Substituted L-cysteine + Glycine. R-S-Cysteinylglycine + H2O <=> S-Substituted L-cysteine + Glycine (R04951, EC 3.4.11.1, 3.4.11.2). Catalysed by leucyl aminopeptidase: Rleg_1214, Rleg_4484; aminopeptidase N: Rleg_1079.
* Glutathione <=> Cys-Gly + 5-Oxoproline (R11861, EC 4.3.2.7). Catalysed by glutathione-specific gamma-glutamylcyclotransferase: Rleg_3869.
* Glutathione => Glutathione disulfide. 2 Glutathione + ROOH <=> Glutathione disulfide + H2O + ROH (R12578, EC 1.11.1.27). Catalysed by glutaredoxin/glutathione-dependent peroxiredoxin: Rleg_0661.
* NADP+ => NADPH. Isocitrate + NADP+ <=> 2-Oxoglutarate + CO2 + NADPH + H+ (R00267, EC 1.1.1.42). Catalysed by isocitrate dehydrogenase: Rleg_2164.
* NADP+ => NADPH. 6-Phospho-D-gluconate + NADP+ <=> D-Ribulose 5-phosphate + CO2 + NADPH + H+ (R01528, EC 1.1.1.44). Catalysed by 6-phosphogluconate dehydrogenase: Rleg_3524, Rleg_2349.
* NADP+ => NADPH. beta-D-Glucose 6-phosphate + NADP+ <=> D-Glucono-1,5-lactone 6-phosphate + NADPH + H+ (R02736, EC 1.1.1.363, 1.1.1.49). Catalysed by glucose-6-phosphate 1-dehydrogenase: Rleg_0395, Rleg_0940.
* L-Ornithine => Putrescine. L-Ornithine <=> Putrescine + CO2 (R00670, EC 4.1.1.17). Catalysed by ornithine decarboxylase: Rleg_3689.

Name of this pathway: Glutathione metabolism - Rhizobium leguminosarum bv. trifolii WSM1325
KEGG pathway rlg00480
Class: Metabolism > Metabolism of other amino acids

[Modules complete in this genome]
* Glutathione biosynthesis, glutamate => glutathione (M00118)
